Pathway: Vitamin B6 metabolism - Escherichia coli O104:H4 2009EL-2071 (EAEC)
KEGG pathway eso00750
Organism: Escherichia coli O104:H4 2009EL-2071 (EAEC) (Prokaryotes > Bacteria > Enterobacteria > Escherichia)
Projected from a reference pathway through KEGG orthologs, so not all of it need apply to this organism.
Class: Metabolism > Metabolism of cofactors and vitamins

## Pyridoxal phosphate biosynthesis, erythrose-4P => pyridoxal-P (module M00124, complete in this genome)
Step 1: D-Erythrose 4-phosphate <=> 4-Phospho-D-erythronate. D-Erythrose 4-phosphate + NAD+ + H2O <=> 4-Phospho-D-erythronate + NADH + H+ (R01825, EC 1.2.1.72). Catalysed by D-erythrose 4-phosphate dehydrogenase: O3O_20815.
Step 2: 4-Phospho-D-erythronate <=> 2-Oxo-3-hydroxy-4-phosphobutanoate. 4-Phospho-D-erythronate + NAD+ <=> 2-Oxo-3-hydroxy-4-phosphobutanoate + NADH + H+ (R04210, EC 1.1.1.290). Catalysed by erythronate-4-phosphate dehydrogenase: O3O_17740.
Step 3: 2-Oxo-3-hydroxy-4-phosphobutanoate <=> O-Phospho-4-hydroxy-L-threonine. O-Phospho-4-hydroxy-L-threonine + 2-Oxoglutarate <=> 2-Oxo-3-hydroxy-4-phosphobutanoate + L-Glutamate (R05085, EC 2.6.1.52). Catalysed by phosphoserine aminotransferase: O3O_08475.
Step 4: O-Phospho-4-hydroxy-L-threonine => 2-Amino-3-oxo-4-phosphonooxybutyrate. O-Phospho-4-hydroxy-L-threonine + NAD+ <=> 2-Amino-3-oxo-4-phosphonooxybutyrate + NADH + H+ (R05681, EC 1.1.1.262). Catalysed by 4-hydroxythreonine-4-phosphate dehydrogenase: pdxA (O3O_04100).
Step 5: 2-Amino-3-oxo-4-phosphonooxybutyrate => 3-Amino-2-oxopropyl phosphate. 2-Amino-3-oxo-4-phosphonooxybutyrate <=> 3-Amino-2-oxopropyl phosphate + CO2 (R07406, EC 1.1.1.262). Catalysed by 4-hydroxythreonine-4-phosphate dehydrogenase: pdxA.
Step 6: 3-Amino-2-oxopropyl phosphate => Pyridoxine phosphate. 3-Amino-2-oxopropyl phosphate + 1-Deoxy-D-xylulose 5-phosphate <=> Pyridoxine phosphate + Orthophosphate + 2 H2O (R05838, EC 2.6.99.2). Catalysed by pyridoxine 5-phosphate synthase: O3O_19060.
Step 7: Pyridoxine phosphate => Pyridoxal phosphate. Pyridoxine phosphate + Oxygen <=> Hydrogen peroxide + Pyridoxal phosphate (R00278, EC 1.4.3.5). Catalysed by pyridoxamine 5'-phosphate oxidase: O3O_13595.

## Further reactions
  O-Phospho-4-hydroxy-L-threonine => 4-Hydroxy-L-threonine. O-Phospho-4-hydroxy-L-threonine + H2O <=> 4-Hydroxy-L-threonine + Orthophosphate (R05086, EC 4.2.3.1). Catalysed by threonine synthase: O3O_03860.
  Pyridoxine <=> Pyridoxal. Pyridoxine + NADP+ <=> Pyridoxal + NADPH + H+ (R01708, EC 1.1.1.65). Catalysed by pyridoxine 4-dehydrogenase: O3O_12165.
  Pyridoxal => Pyridoxal phosphate. ATP + Pyridoxal <=> ADP + Pyridoxal phosphate (R00174, EC 2.7.1.35). Catalysed by pyridoxine kinase: O3O_13585, pdxK (O3O_18340).
  Pyridoxine <=> Pyridoxal. Pyridoxine + Oxygen <=> Pyridoxal + Hydrogen peroxide (R01711, EC 1.4.3.5). Catalysed by pyridoxamine 5'-phosphate oxidase: O3O_13595.
  Pyridoxine => Pyridoxine phosphate. ATP + Pyridoxine <=> ADP + Pyridoxine phosphate (R01909, EC 2.7.1.35). Catalysed by pyridoxine kinase: O3O_13585, pdxK.
  Pyridoxamine phosphate => Pyridoxal phosphate. Pyridoxamine phosphate + H2O + Oxygen <=> Pyridoxal phosphate + Ammonia + Hydrogen peroxide (R00277, EC 1.4.3.5). Catalysed by pyridoxamine 5'-phosphate oxidase: O3O_13595.
  Pyridoxamine <=> Pyridoxal. Pyridoxamine + H2O + Oxygen <=> Pyridoxal + Ammonia + Hydrogen peroxide (R01710, EC 1.4.3.5). Catalysed by pyridoxamine 5'-phosphate oxidase: O3O_13595.
  Pyridoxamine => Pyridoxamine phosphate. ATP + Pyridoxamine <=> ADP + Pyridoxamine phosphate (R02493, EC 2.7.1.35). Catalysed by pyridoxine kinase: O3O_13585, pdxK.

## Modules complete in this genome
  Pyridoxal phosphate biosynthesis, erythrose-4P => pyridoxal-P (M00124)
